One subsystem of Path2Models BMID000000140947, a genome-scale metabolic model of Francisella tularensis subsp. mediasiatica (strain FSC147): 12 reactions and 8 genes.
The model assigns no subsystems; reactions are grouped by the KEGG pathway of their KEGG reaction, so a group may be only a fragment of its pathway. Arrows are two-way because the pipeline did not curate directions.

reaction | equation | compartment | EC | gene rule | PMID
D-fructose-1,6-bisphosphate D-glyceraldehyde-3-phosphate-lyase (glycerone-phosphate-forming) | D-fructofuranose 1,6-bisphosphate(4-) <=> D-glyceraldehyde 3-phosphate + glycerone phosphate | intracellular | 4.1.2.13 | FTM_0657 | -
D-glyceraldehyde-3-phosphate aldose-ketose-isomerase | glycerone phosphate <=> D-glyceraldehyde 3-phosphate | intracellular | 5.3.1.1 | FTM_0144 | -
D-Fructose 1-phosphate D-glyceraldehyde-3-phosphate-lyase | D-glyceraldehyde + glycerone phosphate <=> D-fructofuranose 1-phosphate(2-) | intracellular | 4.1.2.13 | FTM_0657 | -
D-Fructose-1,6-bisphosphate 1-phosphohydrolase | H2O + D-fructofuranose 1,6-bisphosphate(4-) <=> beta-D-fructofuranose 6-phosphate(2-) + phosphate | intracellular | 3.1.3.11 | FTM_0252 | -
ATP:D-fructose 6-phosphotransferase | H(+) + ADP + beta-D-fructofuranose 6-phosphate(2-) <=> beta-D-fructofuranose + ATP | intracellular | 2.7.1.1, 2.7.1.4 | FTM_1345 | -
ATP:D-fructose-6-phosphate 1-phosphotransferase | H(+) + D-fructofuranose 1,6-bisphosphate(4-) + ADP <=> ATP + beta-D-fructofuranose 6-phosphate(2-) | intracellular | 2.7.1.11 | FTM_0252 | -
diphosphate:D-fructose-6-phosphate 1-phosphotransferase | H(+) + D-fructofuranose 1,6-bisphosphate(4-) + phosphate <=> diphosphate(3-) + beta-D-fructofuranose 6-phosphate(2-) | intracellular | 2.7.1.90 | FTM_0252 | -
GTP:alpha-D-mannose-1-phosphate guanylyltransferase | H(+) + GTP + alpha-D-mannose 1-phosphate(2-) <=> diphosphate(3-) + GDP-alpha-D-mannose | intracellular | 2.7.7.13 | FTM_1483 | -
GDPmannose:mannan 1,4-beta-D-mannosyltransferase | GDP(2-) + 1,4-beta-D-Mannan <=> 1,4-beta-D-Mannan + GDP-alpha-D-mannose | intracellular | 2.4.1.- | FTM_1039 or FTM_1040 | -
R00887 | mannan + GDP-alpha-D-mannose <=> mannan + GDP(2-) | intracellular | 2.4.1.- | FTM_1039 or FTM_1040 | -
GDP:D-mannose-1-phosphate guanylyltransferase | H(+) + GDP-alpha-D-mannose + phosphate <=> H(+) + GDP(2-) + alpha-D-mannose 1-phosphate(2-) | intracellular | 2.7.7.22 | FTM_1483 | -
D-mannose 6-phosphate 1,6-phosphomutase | alpha-D-mannose 1-phosphate(2-) <=> D-mannopyranose 6-phosphate(2-) | intracellular | 5.4.2.8 | FTM_1482 | -

Subsystem: Fructose and mannose metabolism